De Novo Triacylglycerol Biosynthesis TG(i-24:0/18:0/i-12:0) (SMP0111767, PW112810)

Organism: Bos taurus
Category: Metabolite Pathway / Metabolic
Propagated by homology from SMP0042671

Description:
A triglyceride (TG, triacylglycerol, TAG, or triacylglyceride) is an ester derived from glycerol and three fatty acids. Triglycerides are the main constituents of body fat in humans and other animals, as well as vegetable fat. They are also present in the blood to enable the bidirectional transference of adipose fat and blood glucose from the liver, and are a major component of human skin oils (Wikipedia). De novo biosynthesis of triglycerides is also known as the phosphatidic acid pathway, and it is mainly associated with the liver and adipose tissue. All membrane-localized enzymes are coloured dark green in the image. First, dihydroxyacetone phosphate (or glycerone phosphate) from glycolysis is used by the cytosolic enzyme glycerol-3-phosphate dehydrogenase [NAD(+)] to synthesize sn-glycerol 3-phosphate. Second, the mitochondrial outer membrane enzyme glycerol-3-phosphate acyltransferase esterifies an acyl-group to the sn-1 position of sn-glycerol 3-phosphate to form 1-acyl-sn-glycerol 3-phosphate (lysophosphatidic acid or LPA). The next three steps are localized to the endoplasmic reticulum membrane. The enzyme 1-acyl-sn-glycerol-3-phosphate acyltransferase converts LPA into phosphatidic acid (1,2-diacyl-sn-glycerol 3-phosphate) by esterifying an acyl-group to the sn-2 position of the glycerol backbone. Next, magnesium-dependent phosphatidate phosphatase catalyzes the conversion of phosphatidic acid into diacylglycerol. Last, the enzyme diacylglycerol O-acyltransferase synthesizes triacylglycerol from diacylglycerol and a fatty acyl-CoA.

Proteins:
Glycerol-3-phosphate dehydrogenase [NAD(+)], cytoplasmic (GPD1, Q5EA88); Dihydroxyacetone phosphate acyltransferase (GNPAT, A4IF87); Lipin 1 (LPIN1, E1BPE8); Diacylglycerol O-acyltransferase 1 (DGAT1, Q8MK44); 1-acyl-sn-glycerol-3-phosphate acyltransferase alpha (AGPAT1, Q95JH2)

Metabolites:
Coenzyme A; DG(i-24:0/18:0/0:0); Dihydroxyacetone phosphate; Glycerol 3-phosphate; Hydrogen Ion; Isododecanoyl-CoA; Isotetracosanoyl-CoA; LPA(i-24:0/0:0); NAD; NADH; PA(i-24:0/18:0); Phosphate; Stearoyl-CoA; TG(i-24:0/18:0/i-12:0); Water

Reactions:
1. NADH + Dihydroxyacetone phosphate + Hydrogen Ion => NAD + Glycerol 3-phosphate; catalyst: Glycerol-3-phosphate dehydrogenase [NAD(+)], cytoplasmic (GPD1)
2. Isotetracosanoyl-CoA + Glycerol 3-phosphate => Coenzyme A + LPA(i-24:0/0:0); catalyst: Dihydroxyacetone phosphate acyltransferase (GNPAT)
3. Transport: LPA(i-24:0/0:0) [Mitochondrial Outer Membrane] => LPA(i-24:0/0:0) [Endoplasmic Reticulum Membrane]
4. Stearoyl-CoA + LPA(i-24:0/0:0) => Coenzyme A + PA(i-24:0/18:0); catalyst: 1-acyl-sn-glycerol-3-phosphate acyltransferase alpha (AGPAT1)
5. Water + PA(i-24:0/18:0) => DG(i-24:0/18:0/0:0) + Phosphate; catalyst: Lipin 1 (LPIN1)
6. DG(i-24:0/18:0/0:0) + Isododecanoyl-CoA => Coenzyme A + TG(i-24:0/18:0/i-12:0); catalyst: Diacylglycerol O-acyltransferase 1 (DGAT1)

Linked pathways:
Glycolysis via Dihydroxyacetone phosphate

References:
PMID 8944226, PMID 16305752, PMID 11860120, PMID 19393038, PMID 11827942, PMID 12077321